cardiolipin biosynthesis I in an organism or community that the file does not name
Subsystem of L_lactis_310 (DriesClose/Validation-PaRMMoSaHN), a genome-scale metabolic model of an organism or community that the file does not name. It holds 33 reactions and 1 gene.

1. CDPdiacylglycerol:sn-glycerol-3-phosphate 3-phosphatidyltransferase (rxn06045_c0), EC 2.7.8.5
   Glycerol-3-phosphate + CDP-diacylglycerol ⇌ CMP + Phosphatidylglycerophosphate  (cytosol)
   Genes: MAHDIM_11365

2. Phosphatidylglycerophosphate phosphohydrolase (rxn06080_c0), EC 3.1.3.27
   H2O + Phosphatidylglycerophosphate → Phosphate + H+ + Phosphatidylglycerol  (cytosol)

3. Phosphatidylglycerol phosphate phosphatase (Ecoli) (rxn10107_c0), EC 3.1.3.27
   H2O + Phosphatidylglycerophosphate → Phosphate + H+ + Phospatidylglycerol (Ecoli)  (cytosol)

4. Phosphatidylglycerol synthase (n-C12:0) (rxn09108_c0), EC 2.7.8.5
   Glycerol-3-phosphate + CDP-1,2-didodecanoylglycerol → CMP + Phosphatidylglycerophosphate didodecanoyl  (cytosol)
   Genes: MAHDIM_11365

5. phosphatidylglycerol phosphate phosphatase (n-C14:0) (rxn09101_c0), EC 3.1.3.27
   H2O + Phosphatidylglycerophosphate didodecanoyl → Phosphate + H+ + Phosphatidylglycerol didodecanoyl  (cytosol)

6. Phosphatidylglycerol synthase (n-C14:0) (rxn09109_c0), EC 2.7.8.5
   Glycerol-3-phosphate + CDP-1,2-ditetradecanoylglycerol → CMP + Phosphatidylglycerophosphate ditetradecanoyl  (cytosol)
   Genes: MAHDIM_11365

7. phosphatidylglycerol phosphate phosphatase (n-C14:0) (rxn09102_c0), EC 3.1.3.27
   H2O + Phosphatidylglycerophosphate ditetradecanoyl → Phosphate + H+ + Phosphatidylglycerol ditetradecanoyl  (cytosol)

8. Phosphatidylglycerol synthase (n-C14:1) (rxn09110_c0), EC 2.7.8.5
   Glycerol-3-phosphate + CDP-1,2-ditetradec-7-enoylglycerol → CMP + Phosphatidylglycerophosphate ditetradec-7-enoyl  (cytosol)
   Genes: MAHDIM_11365

9. phosphatidylglycerol phosphate phosphatase (n-C14:1) (rxn09103_c0), EC 3.1.3.27
   H2O + Phosphatidylglycerophosphate ditetradec-7-enoyl → Phosphate + H+ + Phosphatidylglycerol ditetradec-7-enoyl  (cytosol)

10. Phosphatidylglycerol synthase (n-C16:0) (rxn09111_c0), EC 2.7.8.5
   Glycerol-3-phosphate + CDP-1,2-dihexadecanoylglycerol → CMP + Phosphatidylglycerophosphate dihexadecanoyl  (cytosol)
   Genes: MAHDIM_11365

11. phosphatidylglycerol phosphate phosphatase (n-C16:0) (rxn09104_c0), EC 3.1.3.27
   H2O + Phosphatidylglycerophosphate dihexadecanoyl → Phosphate + H+ + Phosphatidylglycerol dihexadecanoyl  (cytosol)

12. Phosphatidylglycerol synthase (n-C16:1) (rxn09112_c0), EC 2.7.8.5
   Glycerol-3-phosphate + CDP-1,2-dihexadec-9-enoylglycerol → CMP + Phosphatidylglycerophosphate dihexadec-9-enoyl  (cytosol)
   Genes: MAHDIM_11365

13. phosphatidylglycerol phosphate phosphatase (n-C16:1) (rxn09105_c0), EC 3.1.3.27
   H2O + Phosphatidylglycerophosphate dihexadec-9-enoyl → Phosphate + H+ + Phosphatidylglycerol dihexadec-9-enoyl  (cytosol)

14. Phosphatidylglycerol synthase (n-C18:0) (rxn09113_c0), EC 2.7.8.5
   Glycerol-3-phosphate + CDP-1,2-dioctadecanoylglycerol → CMP + Phosphatidylglycerophosphate dioctadecanoyl  (cytosol)
   Genes: MAHDIM_11365

15. phosphatidylglycerol phosphate phosphatase (n-C18:0) (rxn09106_c0), EC 3.1.3.27
   H2O + Phosphatidylglycerophosphate dioctadecanoyl → Phosphate + H+ + Phosphatidylglycerol dioctadecanoyl  (cytosol)

16. Phosphatidylglycerol synthase (n-C18:1) (rxn09114_c0), EC 2.7.8.5
   Glycerol-3-phosphate + CDP-1,2-dioctadec-11-enoylglycerol → CMP + Phosphatidylglycerophosphate dioctadec-11-enoyl  (cytosol)
   Genes: MAHDIM_11365

17. phosphatidylglycerol phosphate phosphatase (n-C18:1) (rxn09107_c0), EC 3.1.3.27
   H2O + Phosphatidylglycerophosphate dioctadec-11-enoyl → Phosphate + H+ + Phosphatidylglycerol dioctadec-11-enoyl  (cytosol)

18. isoheptadecanoyl-CDPdiacylglycerol:sn-glycerol-3-phosphate 3-phosphatidyltransferase (rxn10259_c0), EC 2.7.8.5
   Glycerol-3-phosphate + CDP-1,2-diisoheptadecanoylglycerol ⇌ CMP + Diisoheptadecanoylphosphatidylglycerophosphate  (cytosol)
   Genes: MAHDIM_11365

19. isoheptadecanoyl-Phosphatidylglycerophosphate phosphohydrolase (rxn10265_c0), EC 3.1.3.27
   H2O + Diisoheptadecanoylphosphatidylglycerophosphate → Phosphate + H+ + Diisoheptadecanoylphosphatidylglycerol  (cytosol)

20. anteisoheptadecanoyl-CDPdiacylglycerol:sn-glycerol-3-phosphate 3-phosphatidyltransferase (rxn10260_c0), EC 2.7.8.5
   Glycerol-3-phosphate + CDP-1,2-dianteisoheptadecanoylglycerol ⇌ CMP + Dianteisoheptadecanoylphosphatidylglycerophosphate  (cytosol)
   Genes: MAHDIM_11365

21. anteisoheptadecanoyl-Phosphatidylglycerophosphate phosphohydrolase (rxn10266_c0), EC 3.1.3.27
   H2O + Dianteisoheptadecanoylphosphatidylglycerophosphate → Phosphate + H+ + Dianteisoheptadecanoylphosphatidylglycerol  (cytosol)

22. isotetradecanoyl-CDPdiacylglycerol:sn-glycerol-3-phosphate 3-phosphatidyltransferase (rxn10261_c0), EC 2.7.8.5
   Glycerol-3-phosphate + CDP-1,2-diisotetradecanoylglycerol ⇌ CMP + Diisotetradecanoylphosphatidylglycerophosphate  (cytosol)
   Genes: MAHDIM_11365

23. isotetradecanoyl-Phosphatidylglycerophosphate phosphohydrolase (rxn10267_c0), EC 3.1.3.27
   H2O + Diisotetradecanoylphosphatidylglycerophosphate → Phosphate + H+ + Diisotetradecanoylphosphatidylglycerol  (cytosol)

24. isopentadecanoyl-CDPdiacylglycerol:sn-glycerol-3-phosphate 3-phosphatidyltransferase (rxn10262_c0), EC 2.7.8.5
   Glycerol-3-phosphate + CDP-1,2-diisopentadecanoylglycerol ⇌ CMP + Diisopentadecanoylphosphatidylglycerophosphate  (cytosol)
   Genes: MAHDIM_11365

25. isopentadecanoyl-Phosphatidylglycerophosphate phosphohydrolase (rxn10268_c0), EC 3.1.3.27
   H2O + Diisopentadecanoylphosphatidylglycerophosphate → Phosphate + H+ + Diisopentadecanoylphosphatidylglycerol  (cytosol)

26. anteisopentadecanoyl-CDPdiacylglycerol:sn-glycerol-3-phosphate 3-phosphatidyltransferase (rxn10263_c0), EC 2.7.8.5
   Glycerol-3-phosphate + CDP-1,2-dianteisopentadecanoylglycerol ⇌ CMP + Dianteisopentadecanoylphosphatidylglycerophosphate  (cytosol)
   Genes: MAHDIM_11365

27. anteisopentadecanoyl-Phosphatidylglycerophosphate phosphohydrolase (rxn10269_c0), EC 3.1.3.27
   H2O + Dianteisopentadecanoylphosphatidylglycerophosphate → Phosphate + H+ + Dianteisopentadecanoylphosphatidylglycerol  (cytosol)

28. isohexadecanoyl-CDPdiacylglycerol:sn-glycerol-3-phosphate 3-phosphatidyltransferase (rxn10264_c0), EC 2.7.8.5
   Glycerol-3-phosphate + CDP-1,2-diisohexadecanoylglycerol ⇌ CMP + Diisohexadecanoylphosphatidylglycerophosphate  (cytosol)
   Genes: MAHDIM_11365

29. isohexadecanoyl-Phosphatidylglycerophosphate phosphohydrolase (rxn10270_c0), EC 3.1.3.27
   H2O + Diisohexadecanoylphosphatidylglycerophosphate → Phosphate + H+ + Diisohexadecanoylphosphatidylglycerol  (cytosol)

30. PGP phosphatase (rxn20527_c0), EC 3.1.3.27
   H2O + phosphatidylglycerolphosphate (1-oleoyl, 2-palmitoyl) → Phosphate + (2S)-2,3-dihydroxypropyl (2R)-2-(hexadecanoyloxy)-3-[(9Z)-octadec-9-enoyloxy]propyl phosphate  (cytosol)

31. phosphatidylglycerol phosphatase (rxn36936_c0), EC 3.1.3.27
   H2O + phosphatidylglycerolphosphate (1,2-di-stearoyl) → Phosphate + phosphatidylglycerol (dioctadecanoyl, n-C18:0)  (cytosol)

32. phosphatidylglycerol phosphatase (rxn36937_c0), EC 3.1.3.27
   H2O + 1,2-dipalmitoyl-phosphatidylglycerol-phosphate → Phosphate + (2R)-2,3-bis(hexadecanoyloxy)propyl (2S)-2,3-dihydroxypropyl phosphate  (cytosol)

33. phosphatidylglycerol phosphatase (rxn36938_c0), EC 3.1.3.27
   H2O + Phosphatidylglycerophosphate (dihexadec-9-enoyl, n-C16:1) → Phosphate + phosphatidylglycerol (dihexadec-9-enoyl, n-C16:1)  (cytosol)